One subsystem of AGORA2 Escherichia coli 2865200, a genome-scale metabolic model of Escherichia coli 2865200, version 2.01: 12 reactions and 19 genes.

1. Alanine Racemase, EC 5.1.1.1
   L-alanine <=> D-alanine  (cytosol)
   Genes: 1116026.3.1372.peg or 1116026.3.4434.peg

2. D-alanine--D-alanine ligase (EC 6.3.2.4)
   2 D-alanine + ATP => ADP + D-Alanyl-D-alanine + H+ + phosphate  (cytosol)

3. D-Amino acid dehydrogenase, EC 1.4.99.1
   D-alanine + FAD + H2O => FADH2 + Ammonium + Pyruvate  (cytosol)
   Genes: EC2865200_RS18200 or WP_001266908.1

4. N-Acetyl-L-Aspartate Amidohydrolase, EC 3.5.1.15
   N-acetyl-L-aspartate(2-) + H2O => Acetate + L-aspartate  (cytosol)
   Genes: EC2865200_RS15440

5. Argininosuccinate Synthase, EC 6.3.4.5
   L-aspartate + ATP + L-citrulline => AMP + N(omega)-(L-Arginino)succinate + H+ + Diphosphate  (cytosol)
   Genes: 1116026.3.3517_23.peg

6. Argininosuccinate Lyase, EC 4.3.2.1
   N(omega)-(L-Arginino)succinate <=> L-arginine + Fumarate  (cytosol)
   Genes: 1116026.3.1331_25.peg or 1116026.3.4342_26.peg

7. Asparagine Synthase (Glutamine-Hydrolysing), EC 6.3.5.4
   L-aspartate + ATP + L-glutamine + H2O => AMP + L-asparagine + L-glutamate + H+ + Diphosphate  (cytosol)
   Genes: 1116026.3.733_11.peg

8. L Aspartate ammonia ligase ADP forming
   L-aspartate + ATP + Ammonium <=> ADP + L-asparagine + H+ + phosphate  (cytosol)
   Genes: WP_001455334.1 or EC2865200_RS09385

9. L-Asparagine Amidohydrolase / Cyanoamino Acid Metabolism / Nitrogen Metabolism Ec:3.5.1.1 Ec:3.5.1.38
   L-asparagine + H2O => L-aspartate + Ammonium  (cytosol)
   Genes: 1116026.3.1977_16.peg or 1116026.3.3270_15.peg

10. asparagine synthetase, EC 6.3.1.1
   L-aspartate + ATP + Ammonium => AMP + L-asparagine + H+ + Diphosphate  (cytosol)
   Genes: 1116026.3.4119.peg

11. L-aspartase, EC 4.3.1.1
   L-aspartate => Fumarate + Ammonium  (cytosol)
   Genes: WP_001711019.1 or EC2865200_RS03800

12. Aspartate Transaminase, EC 2.6.1.1
   2-Oxoglutarate + L-aspartate <=> L-glutamate + Oxaloacetate  (cytosol)
   Genes: 1116026.3.1124.peg or 1116026.3.4852.peg or 1116026.3.5250.peg

Genes: 1116026.3.1372.peg, 1116026.3.4434.peg, 1116026.3.1331_25.peg, 1116026.3.4342_26.peg, 1116026.3.3517_23.peg, 1116026.3.733_11.peg, 1116026.3.4119.peg, WP_001455334.1, EC2865200_RS09385, WP_001711019.1, EC2865200_RS03800, 1116026.3.1124.peg, 1116026.3.4852.peg, 1116026.3.5250.peg, EC2865200_RS18200, WP_001266908.1, EC2865200_RS15440, 1116026.3.1977_16.peg, 1116026.3.3270_15.peg

Subsystem: Alanine and aspartate metabolism